# Biosynthesis of secondary metabolites - Xylella fastidiosa 9a5c (part 2 of 2)
KEGG pathway xfa01110
Organism: Xylella fastidiosa 9a5c (Prokaryotes > Bacteria > other Gammaproteobacteria > Xylella)
Derived from the reference map by orthology, which does not show that the pathway is active here.

Further reactions:
* Prephenate <=> L-Arogenate. Oxaloacetate + L-Arogenate <=> L-Aspartate + Prephenate (R01731, EC 2.6.1.57). Catalysed by aromatic-amino-acid transaminase: XF_0036.
* L-Arogenate <=> L-Phenylalanine. L-Arogenate <=> L-Phenylalanine + H2O + CO2 (R00691, EC 4.2.1.51). Catalysed by chorismate mutase / prephenate dehydratase: XF_2325.
* O-Acetyl-L-serine + Hydrogen sulfide <=> L-Cysteine. O-Acetyl-L-serine + Hydrogen sulfide <=> L-Cysteine + Acetate (R00897, EC 2.5.1.47). Catalysed by cysteine synthase: XF_0128, XF_0831.
* L-Glutamate + L-Cysteine => gamma-L-Glutamyl-L-cysteine. ATP + L-Glutamate + L-Cysteine <=> ADP + Orthophosphate + gamma-L-Glutamyl-L-cysteine (R00894, EC 6.3.2.2). Catalysed by glutamate---cysteine ligase: XF_1428.
* trans,trans-Farnesyl diphosphate <=> di-trans,poly-cis-Undecaprenyl diphosphate. trans,trans-Farnesyl diphosphate + 8 Isopentenyl diphosphate <=> di-trans,poly-cis-Undecaprenyl diphosphate + 8 Diphosphate (R06447, EC 2.5.1.31). Catalysed by undecaprenyl diphosphate synthase: XF_1050.
* trans,trans-Farnesyl diphosphate <=> all-trans-Octaprenyl diphosphate. trans,trans-Farnesyl diphosphate + 5 Isopentenyl diphosphate <=> all-trans-Octaprenyl diphosphate + 5 Diphosphate (R09248, EC 2.5.1.90). Catalysed by octaprenyl-diphosphate synthase: XF_1391.
* Acyl-carrier protein + Malonyl-CoA <=> Malonyl-[acyl-carrier protein]. Malonyl-CoA + Acyl-carrier protein <=> CoA + Malonyl-[acyl-carrier protein] (R01626, EC 2.3.1.39). Catalysed by [acyl-carrier-protein] S-malonyltransferase: XF_0670.
* Acetyl-CoA <=> Malonyl-CoA. ATP + Acetyl-CoA + HCO3- <=> ADP + Orthophosphate + Malonyl-CoA (R00742, EC 6.4.1.2). Catalysed by acetyl-CoA carboxylase, biotin carboxylase subunit: XF_0049; acetyl-CoA carboxylase carboxyl transferase subunit alpha: XF_0203; acetyl-CoA carboxylase carboxyl transferase subunit beta: XF_1467; acetyl-CoA carboxylase biotin carboxyl carrier protein: XF_0048.
* Acetate <=> Acetyl-CoA. ATP + Acetate + CoA <=> AMP + Diphosphate + Acetyl-CoA (R00235, EC 6.2.1.1). Catalysed by acetyl-CoA synthetase: XF_2255.
* cis-beta-D-Glucosyl-2-hydroxycinnamate <=> cis-2-Hydroxycinnamate. cis-beta-D-Glucosyl-2-hydroxycinnamate + H2O <=> cis-2-Hydroxycinnamate + D-Glucose (R04998, EC 3.2.1.21). Catalysed by beta-glucosidase: XF_0439, XF_0845.
* Malonyl-CoA <=> Dodecanoyl-[acyl-carrier protein]. Malonyl-CoA + Acetyl-CoA <=> Dodecanoyl-[acyl-carrier protein] (R11671). Catalysed by 3-oxoacyl-[acyl-carrier protein] reductase: XF_0173, XF_0671; [acyl-carrier-protein] S-malonyltransferase: XF_0670.
* Pyruvate <=> Phosphoenolpyruvate. ATP + Pyruvate + H2O <=> AMP + Phosphoenolpyruvate + Orthophosphate (R00199, EC 2.7.9.2). Catalysed by pyruvate, water dikinase: XF_1259.
* Pyruvate <=> Phosphoenolpyruvate. ATP + Pyruvate <=> ADP + Phosphoenolpyruvate (R00200, EC 2.7.1.40). Catalysed by pyruvate kinase: XF_0824.
* Pyruvate <=> Acetyl-CoA. Pyruvate + CoA + NAD+ <=> Acetyl-CoA + CO2 + NADH + H+ (R00209, EC 1.2.1.104). Catalysed by pyruvate dehydrogenase E1 component: XF_0669; dihydrolipoyl dehydrogenase: XF_0868, XF_1548; pyruvate dehydrogenase E2 component (dihydrolipoyllysine-residue acetyltransferase): XF_0869.
* Sinapyl alcohol <=> Syringyl lignin (R03919, EC 1.11.1.21). Catalysed by catalase-peroxidase: XF_2232.
* L-Tyrosine <=> 3-(4-Hydroxyphenyl)pyruvate. L-Tyrosine + 2-Oxoglutarate <=> 3-(4-Hydroxyphenyl)pyruvate + L-Glutamate (R00734, EC 2.6.1.57, 2.6.1.9). Catalysed by histidinol-phosphate aminotransferase: XF_2218; aromatic-amino-acid transaminase: XF_0036.
* Coniferyl alcohol <=> Guaiacyl lignin (R02596, EC 1.11.1.21). Catalysed by catalase-peroxidase: XF_2232.
* 4-Coumaryl alcohol <=> p-Hydroxyphenyl lignin (R04007, EC 1.11.1.21). Catalysed by catalase-peroxidase: XF_2232.
* Dimethylallyl diphosphate <=> tRNA containing 6-isopentenyladenosine. Dimethylallyl diphosphate + tRNA adenine <=> Diphosphate + tRNA containing 6-isopentenyladenosine (R01122, EC 2.5.1.75). Catalysed by tRNA dimethylallyltransferase: XF_0090.
* Dimethylallyl diphosphate <=> 1-Hydroxy-2-methyl-2-butenyl 4-diphosphate. Dimethylallyl diphosphate + 2 Oxidized ferredoxin + H2O <=> 1-Hydroxy-2-methyl-2-butenyl 4-diphosphate + 2 Reduced ferredoxin + 2 H+ (R08210, EC 1.17.7.4). Catalysed by 4-hydroxy-3-methylbut-2-en-1-yl diphosphate reductase: XF_2416.
* Menaquinone <=> Menaquinol. Menaquinone + H+ + NADH <=> Menaquinol + NAD+ (R02964, EC 1.6.5.2). Catalysed by NAD(P)H dehydrogenase (quinone): XF_1094; NAD(P)H dehydrogenase (quinone): XF_0241.
* Phylloquinol <=> Phylloquinone. Phylloquinone + NADH + H+ <=> Phylloquinol + NAD+ (R03816, EC 1.6.5.2). Catalysed by NAD(P)H dehydrogenase (quinone): XF_1094; NAD(P)H dehydrogenase (quinone): XF_0241.
* L-Valine <=> 3-Methyl-2-oxobutanoic acid. L-Valine + Pyruvate <=> 3-Methyl-2-oxobutanoic acid + L-Alanine (R01215, EC 2.6.1.66). Catalysed by alanine-synthesizing transaminase: XF_2396.
* 2-Oxoglutarate <=> Succinyl-CoA. 2-Oxoglutarate + CoA + NAD+ <=> Succinyl-CoA + CO2 + NADH + H+ (R08549, EC 1.2.1.105). Catalysed by 2-oxoglutarate dehydrogenase E1 component: XF_1550; dihydrolipoyl dehydrogenase: XF_0868, XF_1548; 2-oxoglutarate dehydrogenase E2 component (dihydrolipoamide succinyltransferase): XF_1549.
* L-Glutamate <=> 2-Oxoglutarate. 2 L-Glutamate + NADP+ <=> L-Glutamine + 2-Oxoglutarate + NADPH + H+ (R00114, EC 1.4.1.13). Catalysed by glutamate synthase (NADPH) large chain: XF_2710; glutamate synthase (NADPH) small chain: XF_2709.
* L-Glutamate <=> L-Glutamyl 5-phosphate. ATP + L-Glutamate <=> ADP + L-Glutamyl 5-phosphate (R00239, EC 2.7.2.11). Catalysed by glutamate 5-kinase: XF_1004.
* L-Glutamate <=> N-Acetyl-L-glutamate. Acetyl-CoA + L-Glutamate <=> CoA + N-Acetyl-L-glutamate (R00259, EC 2.3.1.1). Catalysed by bifunctional N-acetylglutamate synthase/kinase: XF_1001.
* N-Acetyl-L-glutamate <=> N-Acetyl-L-glutamate 5-phosphate. ATP + N-Acetyl-L-glutamate <=> ADP + N-Acetyl-L-glutamate 5-phosphate (R02649, EC 2.7.2.8). Catalysed by bifunctional N-acetylglutamate synthase/kinase: XF_1001.
* Uroporphyrinogen I <=> Coproporphyrinogen I. Uroporphyrinogen I <=> Coproporphyrinogen I + 4 CO2 (R04972, EC 4.1.1.37). Catalysed by uroporphyrinogen decarboxylase: XF_1332.
* Heme <=> Heme O. Heme + H2O + trans,trans-Farnesyl diphosphate <=> Heme O + Diphosphate (R07411, EC 2.5.1.141). Catalysed by heme o synthase: XF_1360.
* Heme O <=> Heme A. Heme O + H2O + 2 Acceptor <=> Heme A + 2 Reduced acceptor (R07412, EC 1.17.99.9). Catalysed by heme a synthase: XF_1359.
* 3-Phospho-D-glycerate <=> 3-Phospho-D-glyceroyl phosphate. ATP + 3-Phospho-D-glycerate <=> ADP + 3-Phospho-D-glyceroyl phosphate (R01512, EC 2.7.2.3). Catalysed by phosphoglycerate kinase: XF_0823.
* 3-Phospho-D-glycerate <=> 3-Phosphonooxypyruvate. 3-Phospho-D-glycerate + NAD+ <=> 3-Phosphonooxypyruvate + NADH + H+ (R01513, EC 1.1.1.95). Catalysed by D-3-phosphoglycerate dehydrogenase / 2-oxoglutarate reductase: XF_2206.
* L-Serine <=> Pyruvate. L-Serine <=> Pyruvate + Ammonia (R00220, EC 4.3.1.19). Catalysed by threonine dehydratase: XF_1819.
* O-Phospho-L-serine <=> 3-Phosphonooxypyruvate. O-Phospho-L-serine + 2-Oxoglutarate <=> 3-Phosphonooxypyruvate + L-Glutamate (R04173, EC 2.6.1.52). Catalysed by phosphoserine aminotransferase: XF_2326.
* L-Serine <=> L-Cysteine. L-Serine + Hydrogen sulfide <=> L-Cysteine + H2O (R00891, EC 4.2.1.22). Catalysed by cystathionine beta-synthase: XF_0603.
* L-Serine <=> L-Cystathionine. L-Serine + L-Homocysteine <=> L-Cystathionine + H2O (R01290, EC 4.2.1.22). Catalysed by cystathionine beta-synthase: XF_0603.
* 2-(2'-Methylthio)ethylmalic acid <=> 3-(2'-Methylthio)ethylmalic acid (R08620, EC 4.2.1.170). Catalysed by 3-isopropylmalate/(R)-2-methylmalate dehydratase large subunit: XF_2375.
* 2-Oxo-5-methylthiopentanoic acid <=> Homomethionine. 2-Oxo-5-methylthiopentanoic acid + L-Amino acid <=> Homomethionine + 2-Oxo acid (R08622, EC 2.6.1.-). Catalysed by branched-chain amino acid aminotransferase: XF_1999.
* L-Homocysteine <=> L-Methionine. 5-Methyltetrahydropteroyltri-L-glutamate + L-Homocysteine <=> Tetrahydropteroyltri-L-glutamate + L-Methionine (R04405, EC 2.1.1.14). Catalysed by 5-methyltetrahydropteroyltriglutamate--homocysteine methyltransferase: XF_2272.
* 2-Phospho-D-glycerate <=> Phosphoenolpyruvate. 2-Phospho-D-glycerate <=> Phosphoenolpyruvate + H2O (R00658, EC 4.2.1.11). Catalysed by enolase 1/2/3: XF_1291.
* 2-Phospho-D-glycerate <=> 3-Phospho-D-glycerate (R01518, EC 5.4.2.11). Catalysed by 2,3-bisphosphoglycerate-dependent phosphoglycerate mutase: XF_1893.
* Ammonia <=> L-Glutamine. L-Glutamine + H2O <=> L-Glutamate + Ammonia (R00256, EC 6.3.5.5). Catalysed by carbamoyl-phosphate synthase large subunit: XF_1107; carbamoyl-phosphate synthase small subunit: XF_1106.
* L-Proline <=> (S)-1-Pyrroline-5-carboxylate. L-Proline + NAD+ <=> (S)-1-Pyrroline-5-carboxylate + NADH + H+ (R01248, EC 1.5.1.2). Catalysed by pyrroline-5-carboxylate reductase: XF_2712.
* L-Proline <=> (S)-1-Pyrroline-5-carboxylate. L-Proline + NADP+ <=> (S)-1-Pyrroline-5-carboxylate + NADPH + H+ (R01251, EC 1.5.1.2). Catalysed by pyrroline-5-carboxylate reductase: XF_2712.
* ATP + Glycerol <=> ADP + sn-Glycerol 3-phosphate (R00847, EC 2.7.1.30). Catalysed by glycerol kinase: XF_2268.
* Links Triacylglycerol and 1,2-Diacyl-sn-glycerol. Triacylglycerol + H2O <=> 1,2-Diacyl-sn-glycerol + Fatty acid (R02250, EC 3.1.1.3). Catalysed by triacylglycerol lipase: XF_1181.
* CDP-diacylglycerol <=> Phosphatidylserine. CDP-diacylglycerol + L-Serine <=> CMP + Phosphatidylserine (R01800, EC 2.7.8.8). Catalysed by CDP-diacylglycerol---serine O-phosphatidyltransferase: XF_0442.
* Phosphatidylserine <=> Phosphatidylethanolamine. Phosphatidylserine <=> Phosphatidylethanolamine + CO2 (R02055, EC 4.1.1.65). Catalysed by phosphatidylserine decarboxylase: XF_1365.
* Phosphatidate <=> CDP-diacylglycerol. CTP + Phosphatidate <=> Diphosphate + CDP-diacylglycerol (R01799, EC 2.7.7.41). Catalysed by phosphatidate cytidylyltransferase: XF_1049.
* 1,2-Diacyl-sn-glycerol <=> Phosphatidate. ATP + 1,2-Diacyl-sn-glycerol <=> ADP + Phosphatidate (R02240, EC 2.7.1.107). Catalysed by diacylglycerol kinase (ATP): XF_2334.
* ADP <=> ATP. ATP + NDP <=> ADP + Nucleoside triphosphate (R00331, EC 2.7.4.6). Catalysed by nucleoside-diphosphate kinase: XF_0458.
* L-Glutamate 5-semialdehyde <=> L-Glutamyl 5-phosphate. L-Glutamate 5-semialdehyde + Orthophosphate + NADP+ <=> L-Glutamyl 5-phosphate + NADPH + H+ (R03313, EC 1.2.1.41). Catalysed by glutamate-5-semialdehyde dehydrogenase: XF_1005.
* N-Acetyl-L-glutamate 5-semialdehyde <=> N-Acetyl-L-glutamate 5-phosphate. N-Acetyl-L-glutamate 5-semialdehyde + Orthophosphate + NADP+ <=> N-Acetyl-L-glutamate 5-phosphate + NADPH + H+ (R03443, EC 1.2.1.38). Catalysed by N-acetyl-gamma-glutamyl-phosphate reductase: XF_1002.
* S-Adenosylmethioninamine + Putrescine <=> Spermidine. S-Adenosylmethioninamine + Putrescine <=> 5'-Methylthioadenosine + Spermidine (R01920, EC 2.5.1.16). Catalysed by spermidine synthase: XF_0143.
* sn-Glycerol 3-phosphate <=> Glycerone phosphate. sn-Glycerol 3-phosphate + NAD+ <=> Glycerone phosphate + NADH + H+ (R00842, EC 1.1.1.94). Catalysed by glycerol-3-phosphate dehydrogenase (NAD(P)+): XF_1802.
* sn-Glycerol 3-phosphate <=> Glycerone phosphate. sn-Glycerol 3-phosphate + NADP+ <=> Glycerone phosphate + NADPH + H+ (R00844, EC 1.1.1.94). Catalysed by glycerol-3-phosphate dehydrogenase (NAD(P)+): XF_1802.
* sn-Glycerol 3-phosphate <=> Glycerone phosphate. sn-Glycerol 3-phosphate + FAD <=> Glycerone phosphate + FADH2 (R00848, EC 1.1.5.3). Catalysed by glycerol-3-phosphate dehydrogenase: XF_2266.
* sn-Glycerol 3-phosphate <=> 1-Acyl-sn-glycerol 3-phosphate. sn-Glycerol 3-phosphate + Acyl-CoA <=> 1-Acyl-sn-glycerol 3-phosphate + CoA (R00851, EC 2.3.1.15). Catalysed by glycerol-3-phosphate O-acyltransferase: XF_1031.
* D-Ribulose 5-phosphate <=> D-Xylulose 5-phosphate (R01529, EC 5.1.3.1). Catalysed by ribulose-phosphate 3-epimerase: XF_0208.
* 2-Polyprenyl-6-methoxyphenol <=> 2-Polyprenyl-6-methoxy-1,4-benzoquinone. 2-Polyprenyl-6-methoxyphenol + Oxygen <=> 2-Polyprenyl-6-methoxy-1,4-benzoquinone + H2O (R08773, EC 1.14.13.-). Catalysed by 2-octaprenyl-6-methoxyphenol hydroxylase: XF_0835.
* 2-Polyprenyl-6-methoxy-1,4-benzoquinone <=> 2-Polyprenyl-3-methyl-6-methoxy-1,4-benzoquinone. 2-Polyprenyl-6-methoxy-1,4-benzoquinone + S-Adenosyl-L-methionine <=> 2-Polyprenyl-3-methyl-6-methoxy-1,4-benzoquinone + S-Adenosyl-L-homocysteine (R08774). Catalysed by demethylmenaquinone methyltransferase / 2-methoxy-6-polyprenyl-1,4-benzoquinol methylase: XF_1487.
* 2-Polyprenyl-3-methyl-6-methoxy-1,4-benzoquinone <=> 2-Polyprenyl-3-methyl-5-hydroxy-6-methoxy-1,4-benzoquinone. 2-Polyprenyl-3-methyl-6-methoxy-1,4-benzoquinone + Reduced acceptor + Oxygen <=> 2-Polyprenyl-3-methyl-5-hydroxy-6-methoxy-1,4-benzoquinone + Acceptor + H2O (R08775, EC 1.14.13.-). Catalysed by 3-demethoxyubiquinol 3-hydroxylase: XF_0834; 3-demethoxyubiquinol 3-hydroxylase: XF_1538.
* D-Fructose 6-phosphate <=> D-Fructose 1,6-bisphosphate. ATP + D-Fructose 6-phosphate <=> ADP + D-Fructose 1,6-bisphosphate (R00756, EC 2.7.1.11). Catalysed by ATP-dependent phosphofructokinase / diphosphate-dependent phosphofructokinase: XF_0274.
* D-Fructose 1,6-bisphosphate <=> Glycerone phosphate + D-Glyceraldehyde 3-phosphate (R01068, EC 4.1.2.13). Catalysed by fructose-bisphosphate aldolase, class I: XF_0826.
* D-Glyceraldehyde 3-phosphate <=> Glycerone phosphate (R01015, EC 5.3.1.1). Catalysed by triosephosphate isomerase (TIM): XF_0303.
* D-Glyceraldehyde 3-phosphate <=> 3-Phospho-D-glyceroyl phosphate. D-Glyceraldehyde 3-phosphate + Orthophosphate + NAD+ <=> 3-Phospho-D-glyceroyl phosphate + NADH + H+ (R01061, EC 1.2.1.12). Catalysed by glyceraldehyde 3-phosphate dehydrogenase (phosphorylating): XF_0457.
* D-Glyceraldehyde 3-phosphate + D-Fructose 6-phosphate <=> D-Erythrose 4-phosphate + D-Xylulose 5-phosphate. D-Fructose 6-phosphate + D-Glyceraldehyde 3-phosphate <=> D-Erythrose 4-phosphate + D-Xylulose 5-phosphate (R01067, EC 2.2.1.1). Catalysed by transketolase: XF_1936.
* D-Glyceraldehyde 3-phosphate + Sedoheptulose 7-phosphate <=> D-Xylulose 5-phosphate + D-Ribose 5-phosphate. Sedoheptulose 7-phosphate + D-Glyceraldehyde 3-phosphate <=> D-Ribose 5-phosphate + D-Xylulose 5-phosphate (R01641, EC 2.2.1.1). Catalysed by transketolase: XF_1936.
* D-Ribose 5-phosphate <=> 5-Phospho-alpha-D-ribose 1-diphosphate. ATP + D-Ribose 5-phosphate <=> AMP + 5-Phospho-alpha-D-ribose 1-diphosphate (R01049, EC 2.7.6.1). Catalysed by ribose-phosphate pyrophosphokinase: XF_2644.
* D-Ribose 5-phosphate <=> D-Ribulose 5-phosphate (R01056, EC 5.3.1.6). Catalysed by ribose 5-phosphate isomerase A: XF_2015.
* D-Fructose 6-phosphate <=> D-Fructose 1,6-bisphosphate. Diphosphate + D-Fructose 6-phosphate <=> Orthophosphate + D-Fructose 1,6-bisphosphate (R00764, EC 2.7.1.90). Catalysed by ATP-dependent phosphofructokinase / diphosphate-dependent phosphofructokinase: XF_0274.
* 2-Oxoadipate <=> Glutaryl-CoA. 2-Oxoadipate + CoA + NAD+ <=> Glutaryl-CoA + CO2 + NADH + H+ (R01933, EC 1.2.1.-). Catalysed by dihydrolipoyl dehydrogenase: XF_0868, XF_1548; 2-oxoglutarate dehydrogenase E2 component (dihydrolipoamide succinyltransferase): XF_1549.
* Indole <=> L-Tryptophan. L-Serine + Indole <=> L-Tryptophan + H2O (R00674, EC 4.2.1.20). Catalysed by tryptophan synthase alpha chain: XF_1376; tryptophan synthase beta chain: XF_1375.
* S-Adenosyl-L-methionine <=> S-Adenosylmethioninamine. S-Adenosyl-L-methionine + H+ <=> S-Adenosylmethioninamine + CO2 (R00178, EC 4.1.1.50). Catalysed by S-adenosylmethionine decarboxylase: XF_1539.
* L-Arginine <=> Urea + L-Ornithine. L-Arginine + H2O <=> L-Ornithine + Urea (R00551, EC 3.5.3.1). Catalysed by arginase: XF_1250.
* L-Arginine <=> Agmatine. L-Arginine <=> Agmatine + CO2 (R00566, EC 4.1.1.19). Catalysed by arginine decarboxylase: XF_0144.
* Prephenate <=> 3-(4-Hydroxyphenyl)pyruvate. Prephenate + NAD+ <=> 3-(4-Hydroxyphenyl)pyruvate + CO2 + NADH + H+ (R01728, EC 1.3.1.12). Catalysed by prephenate dehydrogenase: XF_2338.
* Isocitrate <=> 2-Oxoglutarate. Isocitrate + NAD+ <=> 2-Oxoglutarate + CO2 + NADH + H+ (R00709, EC 1.1.1.41). Catalysed by isocitrate dehydrogenase (NAD+): XF_2596.
* Isocitrate <=> Oxalosuccinate. Isocitrate + NADP+ <=> Oxalosuccinate + NADPH + H+ (R01899, EC 1.1.1.42). Catalysed by isocitrate dehydrogenase: XF_2700.
* Oxalosuccinate <=> 2-Oxoglutarate. Oxalosuccinate <=> 2-Oxoglutarate + CO2 (R00268, EC 1.1.1.42). Catalysed by isocitrate dehydrogenase: XF_2700.
* (S)-Malate <=> Oxaloacetate. (S)-Malate + Quinone <=> Oxaloacetate + Hydroquinone (R00361, EC 1.1.5.4). Catalysed by malate dehydrogenase (quinone): XF_0942.
* (S)-Malate <=> Fumarate. (S)-Malate <=> Fumarate + H2O (R01082, EC 4.2.1.2). Catalysed by fumarate hydratase, class I: XF_1855; fumarate hydratase, class II: XF_1554.
* D-Glucose 1-phosphate <=> alpha-D-Glucose 6-phosphate (R00959, EC 5.4.2.2). Catalysed by phosphomannomutase / phosphoglucomutase: XF_0260.
* alpha-D-Glucose 6-phosphate <=> beta-D-Glucose 6-phosphate (R02739, EC 5.1.3.15, 5.3.1.9). Catalysed by glucose-6-phosphate 1-epimerase: XF_2270; glucose-6-phosphate isomerase: XF_0232.
* beta-D-Glucose 6-phosphate <=> D-Glucono-1,5-lactone 6-phosphate. beta-D-Glucose 6-phosphate + NADP+ <=> D-Glucono-1,5-lactone 6-phosphate + NADPH + H+ (R02736, EC 1.1.1.363, 1.1.1.49). Catalysed by glucose-6-phosphate 1-dehydrogenase: XF_1065.
* D-Glucono-1,5-lactone 6-phosphate <=> 6-Phospho-D-gluconate. D-Glucono-1,5-lactone 6-phosphate + H2O <=> 6-Phospho-D-gluconate (R02035, EC 3.1.1.31). Catalysed by 6-phosphogluconolactonase: XF_1063.
* beta-D-Glucose 6-phosphate <=> D-Glucono-1,5-lactone 6-phosphate. beta-D-Glucose 6-phosphate + NAD+ <=> D-Glucono-1,5-lactone 6-phosphate + NADH + H+ (R10907, EC 1.1.1.363). Catalysed by glucose-6-phosphate 1-dehydrogenase: XF_1065.
* alpha-D-Glucose 6-phosphate <=> beta-D-Fructose 6-phosphate (R02740, EC 5.3.1.9). Catalysed by glucose-6-phosphate isomerase: XF_0232.
* alpha-D-Glucose 6-phosphate <=> D-Fructose 6-phosphate (R13199, EC 5.3.1.9). Catalysed by glucose-6-phosphate isomerase: XF_0232.
* D-Glucose 1-phosphate <=> D-Glucose 6-phosphate (R08639, EC 5.4.2.2). Catalysed by phosphomannomutase / phosphoglucomutase: XF_0260.
* D-Glucose 6-phosphate <=> D-Glucose. ATP + D-Glucose <=> ADP + D-Glucose 6-phosphate (R00299, EC 2.7.1.2). Catalysed by glucokinase: XF_1064, XF_1460.
* D-Glucono-1,5-lactone <=> D-Gluconic acid. D-Glucono-1,5-lactone + H2O <=> D-Gluconic acid (R01519, EC 3.1.1.17). Catalysed by gluconolactonase: XF_1297.
* D-Glucose 6-phosphate <=> D-Fructose 6-phosphate (R00771, EC 5.3.1.9). Catalysed by glucose-6-phosphate isomerase: XF_0232.
* 1D-myo-Inositol 3-phosphate <=> myo-Inositol. 1D-myo-Inositol 3-phosphate + H2O <=> myo-Inositol + Orthophosphate (R01187, EC 3.1.3.25). Catalysed by myo-inositol-1(or 4)-monophosphatase: XF_2476.
* L-Homoserine <=> O-Succinyl-L-homoserine. Succinyl-CoA + L-Homoserine <=> CoA + O-Succinyl-L-homoserine (R01777, EC 2.3.1.46). Catalysed by homoserine O-acetyltransferase/O-succinyltransferase: XF_0863, XF_2465.
* O-Succinyl-L-homoserine <=> Succinate + L-Cystathionine. O-Succinyl-L-homoserine + L-Cysteine <=> L-Cystathionine + Succinate (R03260, EC 2.5.1.48). Catalysed by cystathionine gamma-synthase: XF_0864.
* Succinate <=> Succinyl-CoA. ATP + Succinate + CoA <=> ADP + Orthophosphate + Succinyl-CoA (R00405, EC 6.2.1.5). Catalysed by succinyl-CoA synthetase alpha subunit: XF_2548; succinyl-CoA synthetase beta subunit: XF_2547.
* Succinate <=> Fumarate. Quinone + Succinate <=> Hydroquinone + Fumarate (R02164, EC 1.3.5.1). Catalysed by succinate dehydrogenase flavoprotein subunit: XF_1072; succinate dehydrogenase iron-sulfur subunit: XF_1073; succinate dehydrogenase cytochrome b subunit: XF_1070; succinate dehydrogenase membrane anchor subunit: XF_1071.
* L-Threonine <=> 2-Oxobutanoate. L-Threonine <=> 2-Oxobutanoate + Ammonia (R00996, EC 4.3.1.19). Catalysed by threonine dehydratase: XF_1819.
* Fe-coproporphyrin III <=> Coproporphyrin III. Fe-coproporphyrin III + 2 H+ <=> Coproporphyrin III + Fe2+ (R11329, EC 4.99.1.9). Catalysed by protoporphyrin/coproporphyrin ferrochelatase: XF_0566.
* Aminofructose 6-phosphate <=> Iminoerythrose 4-phosphate. Aminofructose 6-phosphate + D-Ribose 5-phosphate <=> Iminoerythrose 4-phosphate + Sedoheptulose 7-phosphate (R06590, EC 2.2.1.1). Catalysed by transketolase: XF_1936.
* AMP <=> ADP. ATP + AMP <=> 2 ADP (R00127, EC 2.7.4.3). Catalysed by adenylate kinase: XF_0275.
* IMP <=> 1-(5'-Phosphoribosyl)-5-formamido-4-imidazolecarboxamide. IMP + H2O <=> 1-(5'-Phosphoribosyl)-5-formamido-4-imidazolecarboxamide (R01127, EC 3.5.4.10). Catalysed by phosphoribosylaminoimidazolecarboxamide formyltransferase / IMP cyclohydrolase: XF_1975.
* IMP <=> Xanthosine 5'-phosphate. IMP + NAD+ + H2O <=> Xanthosine 5'-phosphate + NADH + H+ (R01130, EC 1.1.1.205). Catalysed by IMP dehydrogenase: XF_2430.
* Xanthosine 5'-phosphate <=> Xanthine. Xanthosine 5'-phosphate + Diphosphate <=> Xanthine + 5-Phospho-alpha-D-ribose 1-diphosphate (R02142, EC 2.4.2.8). Catalysed by hypoxanthine phosphoribosyltransferase: XF_2354.
* Xanthosine 5'-phosphate <=> Xanthosine. Xanthosine 5'-phosphate + H2O <=> Xanthosine + Orthophosphate (R02719, EC 3.1.3.5). Catalysed by 5'-nucleotidase: XF_2089; 5'/3'-nucleotidase: XF_0858.
* L-Asparagine <=> L-Aspartate. L-Asparagine + H2O <=> L-Aspartate + Ammonia (R00485, EC 3.5.1.1). Catalysed by L-asparaginase: XF_1093.
* Sulfate <=> Adenylyl sulfate. ATP + Sulfate <=> Diphosphate + Adenylyl sulfate (R00529, EC 2.7.7.4). Catalysed by bifunctional enzyme CysN/CysC: XF_1501; sulfate adenylyltransferase subunit 2: XF_1500.
* L-Asparagine <=> L-Aspartate. ATP + L-Aspartate + L-Glutamine + H2O <=> AMP + Diphosphate + L-Asparagine + L-Glutamate (R00578, EC 6.3.5.4). Catalysed by asparagine synthase (glutamine-hydrolysing): XF_0118.
* N-Acetylornithine <=> L-Ornithine. N-Acetylornithine + H2O <=> Acetate + L-Ornithine (R00669, EC 3.5.1.16). Catalysed by acetylornithine deacetylase: XF_1000.
* Ethanol <=> Acetaldehyde. Ethanol + NADP+ <=> Acetaldehyde + NADPH + H+ (R00746, EC 1.1.1.2). Catalysed by alcohol dehydrogenase (NADP+): XF_1136, XF_1734, XF_1746, XF_2389.
* 5-Phosphoribosylamine <=> 5-Phospho-alpha-D-ribose 1-diphosphate. 5-Phosphoribosylamine + Diphosphate + L-Glutamate <=> L-Glutamine + 5-Phospho-alpha-D-ribose 1-diphosphate + H2O (R01072, EC 2.4.2.14). Catalysed by amidophosphoribosyltransferase: XF_1949.
* L-Leucine <=> 4-Methyl-2-oxopentanoate. L-Leucine + 2-Oxoglutarate <=> 4-Methyl-2-oxopentanoate + L-Glutamate (R01090, EC 2.6.1.42). Catalysed by branched-chain amino acid aminotransferase: XF_1999.
* Butanoyl-CoA <=> Crotonoyl-CoA. Butanoyl-CoA + NAD+ <=> Crotonoyl-CoA + NADH + H+ (R01171, EC 1.3.1.44). Catalysed by enoyl-[acyl-carrier protein] reductase / trans-2-enoyl-CoA reductase (NAD+): XF_1835.
* beta-D-Glucose <=> beta-D-Glucose 6-phosphate. ATP + beta-D-Glucose <=> ADP + beta-D-Glucose 6-phosphate (R01600, EC 2.7.1.2). Catalysed by glucokinase: XF_1064, XF_1460.
* alpha-D-Glucose <=> alpha-D-Glucose 6-phosphate. ATP + alpha-D-Glucose <=> ADP + alpha-D-Glucose 6-phosphate (R01786, EC 2.7.1.2). Catalysed by glucokinase: XF_1064, XF_1460.
* N-Acetylornithine <=> N-Acetyl-L-glutamate 5-semialdehyde. N-Acetylornithine + 2-Oxoglutarate <=> N-Acetyl-L-glutamate 5-semialdehyde + L-Glutamate (R02283, EC 2.6.1.11). Catalysed by acetylornithine/N-succinyldiaminopimelate aminotransferase: XF_1427.
* Prunasin <=> Mandelonitrile. Prunasin + H2O <=> Mandelonitrile + D-Glucose (R02558, EC 3.2.1.21). Catalysed by beta-glucosidase: XF_0439, XF_0845.
* Tropine <=> Tropinone. Tropine + NADP+ <=> Tropinone + NADPH + H+ (R02832, EC 1.1.1.206). Catalysed by tropinone reductase I: XF_0913.
* Prunasin <=> Amygdalin. Prunasin + D-Glucose <=> Amygdalin + H2O (R02985, EC 3.2.1.21). Catalysed by beta-glucosidase: XF_0439, XF_0845.
* 5-Phosphoribosylamine <=> 5'-Phosphoribosylglycinamide. ATP + 5-Phosphoribosylamine + Glycine <=> ADP + Orthophosphate + 5'-Phosphoribosylglycinamide (R04144, EC 6.3.4.13). Catalysed by phosphoribosylamine---glycine ligase: XF_1976.
* 5'-Phosphoribosylglycinamide <=> 5'-Phosphoribosyl-N-formylglycinamide. 10-Formyltetrahydrofolate + 5'-Phosphoribosylglycinamide <=> Tetrahydrofolate + 5'-Phosphoribosyl-N-formylglycinamide (R04325, EC 2.1.2.2). Catalysed by phosphoribosylglycinamide formyltransferase 1: XF_0585.
* 5'-Phosphoribosyl-N-formylglycinamide <=> 2-(Formamido)-N1-(5'-phosphoribosyl)acetamidine. ATP + 5'-Phosphoribosyl-N-formylglycinamide + L-Glutamine + H2O <=> ADP + Orthophosphate + 2-(Formamido)-N1-(5'-phosphoribosyl)acetamidine + L-Glutamate (R04463, EC 6.3.5.3). Catalysed by phosphoribosylformylglycinamidine synthase: XF_1423.
* 2-(Formamido)-N1-(5'-phosphoribosyl)acetamidine <=> Aminoimidazole ribotide. ATP + 2-(Formamido)-N1-(5'-phosphoribosyl)acetamidine <=> ADP + Orthophosphate + Aminoimidazole ribotide (R04208, EC 6.3.3.1). Catalysed by phosphoribosylformylglycinamidine cyclo-ligase: XF_0587.
* Aminoimidazole ribotide <=> 5-Carboxyamino-1-(5-phospho-D-ribosyl)imidazole. ATP + Aminoimidazole ribotide + HCO3- <=> ADP + Orthophosphate + 5-Carboxyamino-1-(5-phospho-D-ribosyl)imidazole (R07404, EC 6.3.4.18). Catalysed by 5-(carboxyamino)imidazole ribonucleotide synthase: XF_2671.
* 5-Carboxyamino-1-(5-phospho-D-ribosyl)imidazole <=> 1-(5-Phospho-D-ribosyl)-5-amino-4-imidazolecarboxylate (R07405, EC 5.4.99.18). Catalysed by 5-(carboxyamino)imidazole ribonucleotide mutase: XF_2672.
* 1-(5-Phospho-D-ribosyl)-5-amino-4-imidazolecarboxylate <=> 1-(5'-Phosphoribosyl)-5-amino-4-(N-succinocarboxamide)-imidazole. ATP + 1-(5-Phospho-D-ribosyl)-5-amino-4-imidazolecarboxylate + L-Aspartate <=> ADP + Orthophosphate + 1-(5'-Phosphoribosyl)-5-amino-4-(N-succinocarboxamide)-imidazole (R04591, EC 6.3.2.6). Catalysed by phosphoribosylaminoimidazole-succinocarboxamide synthase: XF_0205.
* 1-(5'-Phosphoribosyl)-5-amino-4-(N-succinocarboxamide)-imidazole <=> 1-(5'-Phosphoribosyl)-5-amino-4-imidazolecarboxamide. 1-(5'-Phosphoribosyl)-5-amino-4-(N-succinocarboxamide)-imidazole <=> Fumarate + 1-(5'-Phosphoribosyl)-5-amino-4-imidazolecarboxamide (R04559, EC 4.3.2.2). Catalysed by adenylosuccinate lyase: XF_1553.
* 1-(5'-Phosphoribosyl)-5-amino-4-imidazolecarboxamide <=> 1-(5'-Phosphoribosyl)-5-formamido-4-imidazolecarboxamide. 10-Formyltetrahydrofolate + 1-(5'-Phosphoribosyl)-5-amino-4-imidazolecarboxamide <=> Tetrahydrofolate + 1-(5'-Phosphoribosyl)-5-formamido-4-imidazolecarboxamide (R04560, EC 2.1.2.3). Catalysed by phosphoribosylaminoimidazolecarboxamide formyltransferase / IMP cyclohydrolase: XF_1975.
* 2-Octaprenyl-6-methoxy-1,4-benzoquinone <=> 2-Octaprenyl-3-methyl-6-methoxy-1,4-benzoquinone. 2-Octaprenyl-6-methoxy-1,4-benzoquinone + S-Adenosyl-L-methionine <=> 2-Octaprenyl-3-methyl-6-methoxy-1,4-benzoquinone + S-Adenosyl-L-homocysteine (R04990). Catalysed by demethylmenaquinone methyltransferase / 2-methoxy-6-polyprenyl-1,4-benzoquinol methylase: XF_1487.
* 2-Octaprenyl-3-methyl-5-hydroxy-6-methoxy-1,4-benzoquinone <=> Ubiquinone-8. 2-Octaprenyl-3-methyl-5-hydroxy-6-methoxy-1,4-benzoquinone + S-Adenosyl-L-methionine <=> Ubiquinone-8 + S-Adenosyl-L-homocysteine (R05614, EC 2.1.1.64). Catalysed by 2-polyprenyl-6-hydroxyphenyl methylase / 3-demethylubiquinone-9 3-methyltransferase: XF_2471.
* UDP-glucose <=> D-Glucose 1-phosphate. UTP + D-Glucose 1-phosphate <=> Diphosphate + UDP-glucose (R00289, EC 2.7.7.9). Catalysed by UTP--glucose-1-phosphate uridylyltransferase: XF_2432.
* D-Fructose <=> D-Fructose 6-phosphate. ATP + D-Fructose <=> ADP + D-Fructose 6-phosphate (R00760, EC 2.7.1.4). Catalysed by fructokinase: XF_1610.
* Enzyme N6-(dihydrolipoyl)lysine + NAD+ <=> Enzyme N6-(lipoyl)lysine + NADH + H+ (R07618, EC 1.8.1.4). Catalysed by dihydrolipoyl dehydrogenase: XF_0868, XF_1548.

Other genes on the map:
* XF_2443: beta-alanine synthetase [K12251; EC 3.5.1.53]

Modules complete in this genome:
* Valine/isoleucine biosynthesis, pyruvate => valine / 2-oxobutanoate => isoleucine (M00019)
* Shikimate pathway, phosphoenolpyruvate + erythrose-4P => chorismate (M00022)
* Tryptophan biosynthesis, chorismate => tryptophan (M00023)
* Phenylalanine biosynthesis, chorismate => phenylpyruvate => phenylalanine (M00024)
* Histidine biosynthesis, PRPP => histidine (M00026)
* Threonine biosynthesis, aspartate => homoserine => threonine (M00018)
* Heme biosynthesis, plants and bacteria, glutamate => heme (M00121)
* Leucine biosynthesis, 2-oxoisovalerate => 2-oxoisocaproate (M00432)
* Siroheme biosynthesis, glutamyl-tRNA => siroheme (M00846)
* dTDP-L-Rha biosynthesis, Glc-1P => dTDP-L-Rha (M00793)
